BiGGr 1441627_14: Alternate Carbon Metabolism
Organism: Escherichia coli str. Sanji (genome 1441627.14)
208 reactions and 210 genes.
The model file names no subsystems; reactions are grouped by the subsystem or pathway that their identifiers have in BiGG, VMH, KEGG or MetaCyc, so a group may be only a fragment of its pathway.

1. phosphopentomutase (PPM), EC 5.4.2, 5.4.2.2, 5.4.2.7
   alpha-D-ribose 1-phosphate(2-) <=> D-ribofuranose 5-phosphate(2-)  (cytosol)
   Genes: CNLHDLOB_04650

2. ribose 5-phosphate phosphatase (R5PP)
   H2O + D-ribofuranose 5-phosphate(2-) => phosphate + D-ribofuranose  (cytosol)
   Genes: CNLHDLOB_00884 or CNLHDLOB_02703 or CNLHDLOB_00733 or CNLHDLOB_02356 or CNLHDLOB_03827

3. ribokinase (RBK), EC 2.7.1.15
   ATP(4-) + D-ribofuranose => ADP(3-) + hydron + D-ribofuranose 5-phosphate(2-)  (cytosol)
   Genes: CNLHDLOB_03886

4. Propionate kinase (PPAKr), EC 2.7.2.15
   ADP(3-) + propanoyl phosphate(2-) <=> ATP(4-) + propionate  (cytosol)
   Genes: CNLHDLOB_03231

5. xylulokinase (XYLK), EC 2.7.1.17
   ATP(4-) + D-xylulose => ADP(3-) + hydron + D-xylulose 5-phosphate(2-)  (cytosol)
   Genes: CNLHDLOB_00061 or CNLHDLOB_03688

6. galactokinase (GALKr), EC 2.7.1.6
   ATP(4-) + alpha-D-galactose <=> ADP(3-) + alpha-D-galactose 1-phosphate(2-) + hydron  (cytosol)
   Genes: CNLHDLOB_00819

7. UDPglucose--hexose-1-phosphate uridylyltransferase (UGLT), EC 2.7.7.12
   alpha-D-galactose 1-phosphate(2-) + UDP-alpha-D-glucose(2-) <=> D-glucopyranose 1-phosphate(2-) + UDP-alpha-D-galactose(2-)  (cytosol)
   Genes: CNLHDLOB_00820

8. phosphoglucomutase (PGMT), EC 5.4.2.2, 5.4.2.5, 5.4.2.8
   D-glucopyranose 1-phosphate(2-) <=> D-glucopyranose 6-phosphate(2-)  (cytosol)
   Genes: CNLHDLOB_02703 or CNLHDLOB_00747 or CNLHDLOB_01424

9. alpha,alpha-trehalose-phosphate synthase (UDP-forming) (TRE6PS), EC 2.4.1.15
   D-glucopyranose 6-phosphate(2-) + UDP-alpha-D-glucose(2-) => hydron + alpha,alpha-trehalose 6-phosphate(2-) + UDP(3-)  (cytosol)
   Genes: CNLHDLOB_01943

10. Cinnamate dioxygenase (CINNDO), EC 1.14.12.19
   trans-cinnamate + hydron + NADH(2-) + dioxygen => (E)-3-[(5S,6R)-5,6-dihydroxycyclohexa-1,3-dienyl]acrylate + NAD(1-)  (cytosol)
   Genes: CNLHDLOB_02588 and CNLHDLOB_02584 and CNLHDLOB_02586 and CNLHDLOB_02585

11. 2,3-dihydroxycinnamate dehydrogenase (DHCIND), EC 1.3.1.87
   (E)-3-[(5S,6R)-5,6-dihydroxycyclohexa-1,3-dienyl]acrylate + NAD(1-) => trans-caffeate + hydron + NADH(2-)  (cytosol)
   Genes: CNLHDLOB_02587

12. 2,3-dihydroxycinnamate 1,2-dioxygenase (DHCINDO), EC 1.13.11.16
   trans-caffeate + dioxygen => hydron + 2-hydroxy-6-oxonona-2,4,7-trienedioate  (cytosol)
   Genes: CNLHDLOB_00425

13. lacaldehyde reductase (S-propane-1,2-diol forming) (LCARS), EC 1.1.1.77
   hydron + (S)-lactaldehyde + NADH(2-) <=> (S)-propane-1,2-diol + NAD(1-)  (cytosol)
   Genes: CNLHDLOB_02814

14. aldehyde dehydrogenase (butanal, NAD) (ALDD4)
   butanal + H2O + NAD(1-) => butyrate + 2 hydron + NADH(2-)  (cytosol)

15. Acetyl-CoA:butyrate-CoA transferase (BUTCT), EC 2.8.3.8
   acetyl-CoA(4-) + butyrate => acetate + butyryl-CoA(4-)  (cytosol)
   Genes: CNLHDLOB_02282 and CNLHDLOB_02281

16. alcohol dehydrogenase (glycerol) (ALCD19), EC 1.1.1.21, 1.1.1.72
   D-glyceraldehyde + hydron + NADH(2-) <=> glycerol + NAD(1-)  (cytosol)
   Genes: CNLHDLOB_01560 or CNLHDLOB_01339

17. glycerol kinase (GLYK), EC 2.7.1.30
   ATP(4-) + glycerol => ADP(3-) + sn-glycerol 3-phosphate(2-) + hydron  (cytosol)
   Genes: CNLHDLOB_04108

18. glycerol-3-phosphatase (G3PT), EC 3.1.3.2, 3.1.3.21
   sn-glycerol 3-phosphate(2-) + H2O => glycerol + phosphate  (cytosol)
   Genes: CNLHDLOB_00884 or CNLHDLOB_00733

19. Glycerol dehydrogenase (GLYCDx), EC 1.1.1.6
   glycerol + NAD(1-) => dihydroxyacetone + hydron + NADH(2-)  (cytosol)
   Genes: CNLHDLOB_04127

20. Dihydroxyacetone phosphotransferase (DHAPT), EC 2.7.1.121
   dihydroxyacetone + phosphonatoenolpyruvate => glycerone phosphate(2-) + pyruvate  (cytosol)
   Genes: CNLHDLOB_01295 and CNLHDLOB_01293 and CNLHDLOB_02468 and CNLHDLOB_02467 and CNLHDLOB_01294

21. Rhamnulose-1-phosphate aldolase (RMPA), EC 4.1.2.19
   L-rhamnulose 1-phosphate(2-) <=> glycerone phosphate(2-) + (S)-lactaldehyde  (cytosol)
   Genes: CNLHDLOB_04034

22. Tagatose-bisphosphate aldolase (TGBPA), EC 4.1.2.40
   D-tagatofuranose 1,6-bisphosphate(4-) <=> glycerone phosphate(2-) + glyceraldehyde 3-phosphate(2-)  (cytosol)
   Genes: (CNLHDLOB_03245 and CNLHDLOB_03252) or (CNLHDLOB_02151 and CNLHDLOB_02152)

23. glycerol-3-phosphate dehydrogenase (NADP) (G3PD2), EC 1.1.1.94
   sn-glycerol 3-phosphate(2-) + NADP(3-) <=> glycerone phosphate(2-) + hydron + NADPH(4-)  (cytosol)
   Genes: CNLHDLOB_03736

24. L-fuculose 1-phosphate aldolase (FCLPA), EC 4.1.2.17
   L-fuculose 1-phosphate(2-) <=> glycerone phosphate(2-) + (S)-lactaldehyde  (cytosol)
   Genes: CNLHDLOB_02753 or CNLHDLOB_02815

25. alkaline phosphatase (ALKP), EC 3.1.3, 3.1.3.1, 3.1.3.2
   glycerone phosphate(2-) + H2O => dihydroxyacetone + phosphate  (cytosol)
   Genes: CNLHDLOB_02703

26. lactaldehyde dehydrogenase (LCADi), EC 1.2.1.22
   H2O + (S)-lactaldehyde + NAD(1-) => 2 hydron + (S)-lactate + NADH(2-)  (cytosol)
   Genes: CNLHDLOB_01492

27. sorbitol-6-phosphate dehydrogenase (SBTPD), EC 1.1.1.140
   NAD(1-) + D-glucitol 6-phosphate(2-) <=> beta-D-fructofuranose 6-phosphate(2-) + hydron + NADH(2-)  (cytosol)
   Genes: CNLHDLOB_02719

28. mannose-6-phosphate isomerase (MAN6PI), EC 5.3.1.8
   alpha-D-mannose 6-phosphate(2-) <=> beta-D-fructofuranose 6-phosphate(2-)  (cytosol)
   Genes: CNLHDLOB_01658

29. mannitol-1-phosphate 5-dehydrogenase (M1PD), EC 1.1.1.17
   D-mannitol 1-phosphate(2-) + NAD(1-) <=> beta-D-fructofuranose 6-phosphate(2-) + hydron + NADH(2-)  (cytosol)
   Genes: CNLHDLOB_03727

30. D-fructose 6-phosphate phosphatase (F6PP)
   beta-D-fructofuranose 6-phosphate(2-) + H2O => beta-D-fructofuranose + phosphate  (cytosol)
   Genes: CNLHDLOB_00884 or CNLHDLOB_03827 or CNLHDLOB_02703 or CNLHDLOB_02356 or CNLHDLOB_03956

31. xylose isomerase (XYLI2), EC 5.3.1.5
   D-glucopyranose <=> beta-D-fructofuranose  (cytosol)
   Genes: CNLHDLOB_03689

32. hexokinase (D-fructose:ATP) (HEX7), EC 2.7.1.1, 2.7.1.4
   ATP(4-) + beta-D-fructofuranose => ADP(3-) + beta-D-fructofuranose 6-phosphate(2-) + hydron  (cytosol)
   Genes: CNLHDLOB_00467

33. Allulose 6-phosphate epimerase (ALLULPE), EC 5.1.3, 5.1.3.-
   D-psicose 6-phosphate(2-) <=> beta-D-fructofuranose 6-phosphate(2-)  (cytosol)
   Genes: CNLHDLOB_04280

34. Galactitol-1-phosphate dehydrogenase (GLTPD), EC 1.1.1.251, 1.1.1.
   galactitol 1-phosphate(2-) + NAD(1-) <=> hydron + NADH(2-) + D-tagatopyranose 1-phosphate(2-)  (cytosol)
   Genes: CNLHDLOB_02147

35. Mannonate oxidoreductase (MANAO), EC 1.1.1.57
   D-mannonate + NAD(1-) <=> D-fructofuranuronate + hydron + NADH(2-)  (cytosol)
   Genes: CNLHDLOB_01623

36. glucuronate isomerase (D-glucuronate) (GUI1), EC 5.3.1.12
   D-glucopyranuronate <=> D-fructofuranuronate  (cytosol)
   Genes: CNLHDLOB_03208

37. tagaturonate reductase (TAGURr), EC 1.1.1.58
   D-altronate + NAD(1-) <=> hydron + NADH(2-) + D-tagaturonate  (cytosol)
   Genes: CNLHDLOB_01601

38. 2-dehydro-L-gulonate reductase (NADH) (2DGULRx)
   2-dehydro-L-idonate + hydron + NADH(2-) => L-idonate + NAD(1-)  (cytosol)
   Genes: CNLHDLOB_03675

39. L-idonate 5-dehydrogenase (IDOND), EC 1.1.1.264, 1.1.1.366
   5-dehydro-D-gluconate + hydron + NADH(2-) <=> L-idonate + NAD(1-)  (cytosol)
   Genes: GAP

40. 2,3-dihydroxyphenylpropionate dehydrogenase (DHPPD), EC 1.3.1.87
   3-(cis-5,6-dihydroxycyclohexa-1,3-dienyl)propanoate + NAD(1-) => 3-(2,3-dihydroxyphenyl)propanoate + hydron + NADH(2-)  (cytosol)
   Genes: CNLHDLOB_02587

41. 2,3-dihydroxypheylpropionate 1,2-dioxygenase (HPPPNDO), EC 1.13.11.16
   3-(2,3-dihydroxyphenyl)propanoate + dioxygen => hydron + 2-hydroxy-6-oxonona-2,4-dienedioate  (cytosol)
   Genes: CNLHDLOB_00425

42. 2,5-diketo-D-gluconate reductase (NADPH) (DKGLCNR2y), EC 1.1.1, 1.1.1.215
   2,5-didehydro-D-gluconate + hydron + NADPH(4-) => 5-dehydro-D-gluconate + NADP(3-)  (cytosol)
   Genes: CNLHDLOB_03675

43. 5-keto-D-gluconate 5-reductase (5DKGR)
   D-gluconate + NAD(1-) <=> 5-dehydro-D-gluconate + hydron + NADH(2-)  (cytosol)
   Genes: CNLHDLOB_02858

44. L-indonate 5-dehydrogenase (NADP) (IDOND2), EC 1.1.1.264
   5-dehydro-D-gluconate + hydron + NADPH(4-) => L-idonate + NADP(3-)  (cytosol)
   Genes: GAP

45. aldehyde dehydrogenase (acetaldehyde, NADP) (ALDD2y), EC 1.2.1.-, 1.2.1.4, 1.2.1.5
   acetaldehyde + H2O + NADP(3-) => acetate + 2 hydron + NADPH(4-)  (cytosol)
   Genes: CNLHDLOB_03713 or CNLHDLOB_03129 or CNLHDLOB_03123 or CNLHDLOB_00564 or CNLHDLOB_04534

46. 2-dehydro-L-gulonate reductase (NADPH) (2DGULRy)
   2-dehydro-L-idonate + hydron + NADPH(4-) => L-idonate + NADP(3-)  (cytosol)
   Genes: CNLHDLOB_03675

47. gamma-glutamyl-gamma aminobutyric acid dehydrogenase (GGGABADr), EC 1.2.1.-
   gamma-glutamyl-gamma-aminobutyraldehyde + H2O + NADP(3-) <=> 4-(L-gamma-glutamylamino)butanoate + 2 hydron + NADPH(4-)  (cytosol)
   Genes: CNLHDLOB_01406

48. gamma-glutamyl-gamma-aminobutyric acid hydrolase (GGGABAH), EC 3.5.1.94
   4-(L-gamma-glutamylamino)butanoate + H2O => gamma-aminobutyric acid + L-glutamate(1-)  (cytosol)
   Genes: CNLHDLOB_01404

49. gamma glutamyl putrescine synthase (GGPTRCS), EC 6.3.1.11
   ATP(4-) + L-glutamate(1-) + 1,4-butanediammonium => ADP(3-) + gamma-L-glutamylputrescinium(1+) + hydron + phosphate  (cytosol)
   Genes: CNLHDLOB_01403

50. gamma glutamyl putrescine oxidase (GGPTRCO)
   gamma-L-glutamylputrescinium(1+) + H2O + dioxygen => gamma-glutamyl-gamma-aminobutyraldehyde + hydrogen peroxide + ammonium  (cytosol)
   Genes: CNLHDLOB_01407

51. Hydroxypyruvate reductase (NADPH) (HPYRRy), EC 1.1.1, 1.1.1.79, 1.1.1.81
   hydron + 3-hydroxypyruvate + NADPH(4-) => D-glycerate + NADP(3-)  (cytosol)
   Genes: CNLHDLOB_01094 or CNLHDLOB_03675

52. aldehyde dehydrogenase (propanal, NADP) (ALDD3y)
   H2O + NADP(3-) + propanal => 2 hydron + NADPH(4-) + propionate  (cytosol)
   Genes: CNLHDLOB_03713 or CNLHDLOB_04534 or CNLHDLOB_03129

53. 3-keto-L-gulonate 6-phosphate decarboxylase (KG6PDC), EC 4.1.1.85
   3-dehydro-L-gulonate 6-phosphate + hydron => CO2 + L-xylulose 5-phosphate(2-)  (cytosol)
   Genes: CNLHDLOB_04468 or CNLHDLOB_03705

54. L-xylulose 5-phosphate 3-epimerase (X5PL3E), EC 5.-.-.-, 5.1.3.22
   L-xylulose 5-phosphate(2-) => L-ribulose 5-phosphate(2-)  (cytosol)
   Genes: CNLHDLOB_04469 or CNLHDLOB_03706

55. L-ribulose-phosphate 4-epimerase (RBP4E), EC 5.1.3.4
   L-ribulose 5-phosphate(2-) <=> D-xylulose 5-phosphate(2-)  (cytosol)
   Genes: CNLHDLOB_00059 or CNLHDLOB_04470 or CNLHDLOB_03707

56. 2,3 dioxo-L-gulonate reductase (DOGULNR), EC 1.1.1.130
   2,3-diketogulonate + hydron + NADH(2-) => 3-dehydro-L-gulonate + NAD(1-)  (cytosol)
   Genes: CNLHDLOB_03699

57. 3-keto-L-gulonate kinase (3KGK), EC 2.7.1.53
   3-dehydro-L-gulonate + ATP(4-) => 3-dehydro-L-gulonate 6-phosphate + ADP(3-) + hydron  (cytosol)
   Genes: CNLHDLOB_03704

58. 2,5-diketo-D-gluconate reductase (DKGLCNR1)
   2,5-didehydro-D-gluconate + hydron + NADPH(4-) => 2-dehydro-L-idonate + NADP(3-)  (cytosol)
   Genes: CNLHDLOB_03130 or CNLHDLOB_00203

59. 2-Dehydro-L-gulonate reductase to gluconate (NADH) (2DGULRGx)
   2-dehydro-L-idonate + hydron + NADH(2-) => D-gluconate + NAD(1-)  (cytosol)
   Genes: CNLHDLOB_03675

60. ureidoglycolate dehydrogenase (URDGLYCD), EC 1.1.1.154, 1.1.1.350
   NAD(1-) + (-)-ureidoglycolate => hydron + NADH(2-) + oxalurate  (cytosol)
   Genes: CNLHDLOB_00588

61. 3-(3-hydroxy-phenyl)propionate hydroxylase (3HPPPNH), EC 1.14.13.127
   3-(3-hydroxyphenyl)propanoate + hydron + NADH(2-) + dioxygen => 3-(2,3-dihydroxyphenyl)propanoate + H2O + NAD(1-)  (cytosol)
   Genes: CNLHDLOB_00424

62. malate decarboxylating oxidoreductase (decarboxylating) (MALDDH), EC 1.1.1.83
   (R)-malate(2-) + NAD(1-) => CO2 + NADH(2-) + pyruvate  (cytosol)
   Genes: CNLHDLOB_01847

63. Hydroxypyruvate reductase (NADH) (HPYRRx), EC 1.1.1.26, 1.1.1.29, 1.1.1.81
   hydron + 3-hydroxypyruvate + NADH(2-) => D-glycerate + NAD(1-)  (cytosol)
   Genes: CNLHDLOB_01094 or CNLHDLOB_03675

64. L-galactonate oxidoreductase (GALCTLO), EC 1.1.1.
   L-galactonate + NAD(1-) => hydron + NADH(2-) + D-tagaturonate  (cytosol)
   Genes: CNLHDLOB_04623

65. Phenylpropanoate Dioxygenase (PPPNDO), EC 1.14.12.19
   hydron + NADH(2-) + dioxygen + 3-phenylpropionate => 3-(cis-5,6-dihydroxycyclohexa-1,3-dienyl)propanoate + NAD(1-)  (cytosol)
   Genes: CNLHDLOB_02588 and CNLHDLOB_02584 and CNLHDLOB_02586 and CNLHDLOB_02585

66. aldehyde dehydrogenase (phenylacetaldehyde, NAD) (ALDD19xr), EC 1.2.1.39, 1.2.1.5
   H2O + NAD(1-) + phenylacetaldehyde <=> 2 hydron + NADH(2-) + phenylacetate  (cytosol)
   Genes: CNLHDLOB_01463

67. 3-hydroxycinnamate hydroxylase (3HCINNMH), EC 1.14.13.127
   trans-3-coumarate + hydron + NADH(2-) + dioxygen => trans-caffeate + H2O + NAD(1-)  (cytosol)
   Genes: CNLHDLOB_00424

68. 7-?-hydroxysteroid dehydrogenase (CHOLID)
   Cholate c + NAD(1-) => 3alpha,12alpha-dihydroxy-7-oxo-5beta-cholanate + hydron + NADH(2-)  (cytosol)
   Genes: CNLHDLOB_01665

69. Propane-1,2-diol:NADP+ 1-oxidoreductase (PPDOy), EC 1.1.1
   hydron + (R)-lactaldehyde + NADPH(4-) => (R)-propane-1,2-diol + NADP(3-)  (cytosol)
   Genes: CNLHDLOB_00402

70. oxepin-CoA hydrolase/ 3-oxo-5,6-dehydrosuberyl-CoA semialdehyde dehydrogenase (NADP+) (OXCOAHDH)
   2-oxepin-2(3H)-ylideneacetyl-CoA(4-) + 2 H2O + NADP(3-) => 3-oxo-5,6-dehydrosuberyl-CoA(5-) + 2 hydron + NADPH(4-)  (cytosol)
   Genes: CNLHDLOB_01465

71. 3-oxo-5,6-dehydrosuberyl-CoA thiolase (OXDHCOAT), EC 2.3.1.223
   3-oxo-5,6-dehydrosuberyl-CoA(5-) + coenzyme A(4-) => 2,3-didehydroadipoyl-CoA(5-) + acetyl-CoA(4-)  (cytosol)
   Genes: CNLHDLOB_01475 and CNLHDLOB_01472

72. 2,3-dehydroadipyl-CoA hydratase (DHACOAH), EC 4.2.1.17
   2,3-didehydroadipoyl-CoA(5-) + H2O <=> (3S)-hydroxyadipyl-CoA(5-)  (cytosol)
   Genes: CNLHDLOB_01471

73. 3-hydroxyadipyl-CoA dehydrogenase (NAD+) (HADPCOADH3), EC 1.1.1.157, 1.1.1.35
   (3S)-hydroxyadipyl-CoA(5-) + NAD(1-) <=> hydron + NADH(2-) + 3-oxoadipyl-CoA(5-)  (cytosol)
   Genes: CNLHDLOB_01473

74. Methylmalonyl-CoA decarboxylase (MMCD), EC 4.1.1.41, 4.1.1.9
   hydron + (S)-methylmalonyl-CoA(5-) => CO2 + propionyl-CoA(4-)  (cytosol)
   Genes: CNLHDLOB_02956

75. Propanoyl-CoA: succinate CoA-transferase (PPCSCT), EC 2.8.3.1
   propionyl-CoA(4-) + succinate(2-) => propionate + succinyl-CoA(5-)  (cytosol)
   Genes: CNLHDLOB_02957

76. acetate-CoA ligase (ADP-forming) (ACCOAL), EC 6.2.1.13
   ATP(4-) + coenzyme A(4-) + propionate => ADP(3-) + phosphate + propionyl-CoA(4-)  (cytosol)
   Genes: CNLHDLOB_04262 or CNLHDLOB_00412

77. Phosphate acetyltransferase (PTA2), EC 2.3.1.222, 2.3.1.8
   phosphate + propionyl-CoA(4-) => coenzyme A(4-) + propanoyl phosphate(2-)  (cytosol)
   Genes: CNLHDLOB_02360

78. phenylacetate-CoA ligase (PACCOAL), EC 6.2.1.30
   ATP(4-) + coenzyme A(4-) + phenylacetate => adenosine 5'-monophosphate(2-) + phenylacetyl-CoA(4-) + diphosphate(3-)  (cytosol)
   Genes: CNLHDLOB_01476

79. phenylacetyl-CoA thioesterase (PACOAT)
   H2O + phenylacetyl-CoA(4-) => coenzyme A(4-) + hydron + phenylacetate  (cytosol)
   Genes: CNLHDLOB_01474

80. maltose O-acetyltransferase (MALTATr), EC 2.3.1.79
   acetyl-CoA(4-) + maltose <=> 1-O-acetylmaltose + coenzyme A(4-)  (cytosol)
   Genes: CNLHDLOB_00530

81. D-glucose O-acetyltransferase (GLCATr), EC 2.3.1.79
   acetyl-CoA(4-) + D-glucopyranose <=> 6-O-acetyl-beta-D-glucose + coenzyme A(4-)  (cytosol)
   Genes: CNLHDLOB_00530

82. 2-Oxobutanoate formate lyase (OBTFL), EC 2.3.1, 2.3.1.54
   2-oxobutanoate + coenzyme A(4-) => formate + propionyl-CoA(4-)  (cytosol)
   Genes: (CNLHDLOB_00965 and CNLHDLOB_00966 and CNLHDLOB_02625) or (CNLHDLOB_00965 and CNLHDLOB_00966) or (CNLHDLOB_00965 and CNLHDLOB_03230)

83. Formyl-CoA Transferase (FORCT), EC 2.8.3.16
   formyl-CoA(4-) + oxalate(2-) <=> formate + oxalyl-CoA(5-)  (cytosol)
   Genes: CNLHDLOB_02424

84. Oxalyl-CoA decarboxylase (OXCDC), EC 4.1.1.8
   hydron + oxalyl-CoA(5-) => CO2 + formyl-CoA(4-)  (cytosol)
   Genes: CNLHDLOB_02423

85. 2-methylcitrate synthase (MCITS), EC 2.3.3.5
   H2O + oxaloacetate(2-) + propionyl-CoA(4-) => 2-methylcitrate(3-) + coenzyme A(4-) + hydron  (cytosol)
   Genes: CNLHDLOB_00410

86. 2-methylcitrate dehydratase (MCITD), EC 4.2.1.79
   2-methylcitrate(3-) => (Z)-but-2-ene-1,2,3-tricarboxylate + H2O  (cytosol)
   Genes: CNLHDLOB_00411

87. 2-methylisocitrate dehydratase (MICITDr), EC 4.2.1.99
   (Z)-but-2-ene-1,2,3-tricarboxylate + H2O <=> (2S,3R)-3-hydroxybutane-1,2,3-tricarboxylate  (cytosol)
   Genes: CNLHDLOB_00113

88. methylisocitrate lyase (MCITL2), EC 4.1.3.30
   (2S,3R)-3-hydroxybutane-1,2,3-tricarboxylate <=> pyruvate + succinate(2-)  (cytosol)
   Genes: CNLHDLOB_00408

89. 2-dehydro-3-deoxy-6-phosphogalactonate aldolase (DDPGALA), EC 4.1.2.21, 4.1.2.55
   6-phosphonato-2-dehydro-3-deoxy-D-galactate(3-) <=> glyceraldehyde 3-phosphate(2-) + pyruvate  (cytosol)
   Genes: CNLHDLOB_03823

90. Glyceraldehyde-3-phosphate phosphatase (GAPP)
   glyceraldehyde 3-phosphate(2-) + H2O => D-glyceraldehyde + phosphate  (cytosol)
   Genes: CNLHDLOB_01775

91. 2-keto-3-deoxy-L-rhamnonate aldolase (LKDRA)
   2-dehydro-3-deoxy-L-rhamnonate <=> (S)-lactaldehyde + pyruvate  (cytosol)
   Genes: CNLHDLOB_02305

92. lacaldehyde reductase (S-propane-1,2-diol forming) (LCARSyi)
   hydron + (S)-lactaldehyde + NADPH(4-) => (S)-propane-1,2-diol + NADP(3-)  (cytosol)
   Genes: CNLHDLOB_00402

93. 1,3-propanediol dehydrogenase (13PPDH2)
   3-hydroxypropanal + hydron + NADPH(4-) <=> propane-1,3-diol + NADP(3-)  (cytosol)
   Genes: CNLHDLOB_03129

94. acrylyl-CoA reductase (PCNO), EC 1.3.1.-, 1.3.1.84
   NADP(3-) + propionyl-CoA(4-) <=> hydron + NADPH(4-) + acryloyl-CoA(4-)  (cytosol)
   Genes: CNLHDLOB_03375

95. 2,5-diketo-D-gluconate reductase (NADH) (DKGLCNR2x)
   2,5-didehydro-D-gluconate + hydron + NADH(2-) => 5-dehydro-D-gluconate + NAD(1-)  (cytosol)
   Genes: CNLHDLOB_03675

96. 5-dehydro-D-gluconate reductase (5DGLCNR), EC 1.1.1, 1.1.1.69
   5-dehydro-D-gluconate + hydron + NADPH(4-) => D-gluconate + NADP(3-)  (cytosol)
   Genes: GAP

97. 3-Hydroxypropanal Dehydrogenase (3HPADHi)
   3-hydroxypropanal + H2O + NAD(1-) => 3-hydroxypropionate + 2 hydron + NADH(2-)  (cytosol)
   Genes: CNLHDLOB_01406

98. 2-Dehydro-L-gulonate reductase to gluconate (NADPH) (2DGULRGy)
   2-dehydro-L-idonate + hydron + NADPH(4-) => D-gluconate + NADP(3-)  (cytosol)
   Genes: CNLHDLOB_03675

99. NADPH-dependent curcumin reductase (CURR)
   curcumin + hydron + NADPH(4-) => dihydrocurcumin + NADP(3-)  (cytosol)
   Genes: CNLHDLOB_01527

100. NADPH-dependent dihydrocurcumin reductase (DHCURR)
   dihydrocurcumin + hydron + NADPH(4-) => NADP(3-) + tetrahydrocurcumin  (cytosol)
   Genes: CNLHDLOB_01527

101. 3-sulfolactaldehyde reductase (3SLAR)
   hydron + NADH(2-) + 3-sulfolactaldehyde(1-) => 3-sulfopropanediol(1-) + NAD(1-)  (cytosol)
   Genes: CNLHDLOB_04011

102. myo-Inositol:oxygen oxidoreductase (INOSTO), EC 1.13.99.1
   myo-inositol + dioxygen <=> D-glucopyranuronate + H2O + hydron  (cytosol)
   Genes: CNLHDLOB_03608

103. ring 1,2-phenylacetyl-CoA epoxidase (NADPH) (PACCOAE)
   hydron + NADPH(4-) + dioxygen + phenylacetyl-CoA(4-) => H2O + NADP(3-) + 2-(1,2-epoxy-1,2-dihydrophenyl)acetyl-CoA(4-)  (cytosol)
   Genes: CNLHDLOB_01469 and CNLHDLOB_01466 and CNLHDLOB_01470 and CNLHDLOB_01467 and CNLHDLOB_01468

104. ring 1,2-epoxyphenylacetyl-CoA isomerase (oxepin-CoA forming) (REPHACCOAI)
   2-(1,2-epoxy-1,2-dihydrophenyl)acetyl-CoA(4-) <=> 2-oxepin-2(3H)-ylideneacetyl-CoA(4-)  (cytosol)
   Genes: CNLHDLOB_01472

105. 2-dehydro-3-deoxy-D-arabinonate Aldolase (2DDARAA)
   2-dehydro-3-deoxy-D-arabinonate <=> (Z)-1,2-ethenediol + pyruvate  (cytosol)
   Genes: GAP

106. Methylmalonyl-CoA mutase (MMM)
   succinyl-CoA(5-) => (S)-methylmalonyl-CoA(5-)  (cytosol)
   Genes: CNLHDLOB_02954

107. acetyl-CoA:acetoacetyl-CoA transferase (ACACCT), EC 2.8.3.8, 2.8.3.9
   acetoacetate + acetyl-CoA(4-) => acetoacetyl-CoA(4-) + acetate  (cytosol)
   Genes: (CNLHDLOB_02282 and CNLHDLOB_02281) or CNLHDLOB_01742

108. Acetyl-CoA:hexanoate-CoA transferase (HXCT), EC 2.8.3.8
   acetyl-CoA(4-) + hexanoate => acetate + hexanoyl-CoA(4-)  (cytosol)
   Genes: CNLHDLOB_02282 and CNLHDLOB_02281

109. glucuronate isomerase (D-galacturonate) (GUI2), EC 5.3.1.12
   aldehydo-D-galacturonate <=> D-tagaturonate  (cytosol)
   Genes: CNLHDLOB_03208

110. 2-hydroxy-6-ketonona-2,4-dienedioic acid hydrolase (HKNDDH), EC 3.7.1.14
   H2O + 2-hydroxy-6-oxonona-2,4-dienedioate => hydron + 2-oxopent-4-enoate + succinate(2-)  (cytosol)
   Genes: CNLHDLOB_00426

111. 2-oxopent-4-enoate hydratase (OP4ENH), EC 4.2.1.80
   H2O + 2-oxopent-4-enoate => (S)-4-hydroxy-2-oxopentanoate  (cytosol)
   Genes: CNLHDLOB_00427

112. 4-hydroxy-2-oxopentanoate aldolase (HOPNTAL), EC 4.1.2, 4.1.2.n4, 4.1.3.39
   (S)-4-hydroxy-2-oxopentanoate => acetaldehyde + pyruvate  (cytosol)
   Genes: CNLHDLOB_00429

113. 2-hydroxy-6-ketononotrienedioate hydrolase (HKNTDH_1), EC 3.7.1.14
   H2O + 2-hydroxy-6-oxonona-2,4,7-trienedioate => fumarate(2-) + hydron + 2-oxopent-4-enoate  (cytosol)
   Genes: CNLHDLOB_00426

114. trehalose-6-phosphate hydrolase (TRE6PH), EC 3.2.1.122, 3.2.1.93
   H2O + alpha,alpha-trehalose 6-phosphate(2-) => D-glucopyranose 6-phosphate(2-) + D-glucopyranose  (cytosol)
   Genes: CNLHDLOB_04511

115. Fructoselysine phosphate deglycase (FRULYSDG)
   fructoselysine 6-phosphate(1-) + H2O <=> D-glucopyranose 6-phosphate(2-) + L-lysinium(1+)  (cytosol)
   Genes: CNLHDLOB_03493

116. trehalose-phosphatase (TRE6PP), EC 3.1.3.12
   H2O + alpha,alpha-trehalose 6-phosphate(2-) => phosphate + alpha,alpha-trehalose  (cytosol)
   Genes: CNLHDLOB_01944

117. alpha,alpha-trehalase (TREH), EC 3.2.1.28
   H2O + alpha,alpha-trehalose => 2 D-glucopyranose  (cytosol)
   Genes: CNLHDLOB_03639

118. UDPglucose 4-epimerase (UDPG4E), EC 5.1.3.2
   UDP-alpha-D-glucose(2-) <=> UDP-alpha-D-galactose(2-)  (cytosol)
   Genes: CNLHDLOB_00821

119. hexokinase (D-mannose:ATP) (HEX4), EC 2.7.1.1, 2.7.1.7
   ATP(4-) + D-mannopyranose => ADP(3-) + hydron + alpha-D-mannose 6-phosphate(2-)  (cytosol)

120. mannose 6-phosphate phosphatase (MN6PP)
   H2O + alpha-D-mannose 6-phosphate(2-) => D-mannopyranose + phosphate  (cytosol)
   Genes: CNLHDLOB_00884 or CNLHDLOB_01775 or CNLHDLOB_03827 or CNLHDLOB_03956

121. phosphomannomutase (PMANM), EC 5.4.2.8
   alpha-D-mannose 1-phosphate(2-) <=> alpha-D-mannose 6-phosphate(2-)  (cytosol)
   Genes: CNLHDLOB_02097

122. L-ribulokinase (L-ribulose) (RBK_L1), EC 2.7.1.16
   ATP(4-) + L-ribulose => ADP(3-) + hydron + L-ribulose 5-phosphate(2-)  (cytosol)
   Genes: CNLHDLOB_00061

123. 2-dehydro-3-deoxygluconokinase (DDGLK), EC 2.7.1.178, 2.7.1.45
   2-dehydro-3-deoxy-D-gluconate + ATP(4-) => 2-dehydro-3-deoxy-6-phosphonato-D-gluconate(3-) + ADP(3-) + hydron  (cytosol)
   Genes: CNLHDLOB_03646

124. fructose-1-phosphate kinase (FRUK), EC 2.7.1.56
   ATP(4-) + beta-D-fructofuranose 1-phosphate(2-) => ADP(3-) + beta-D-fructofuranose 1,6-bisphosphate(4-) + hydron  (cytosol)
   Genes: CNLHDLOB_02228

125. L-fuculokinase (FCLK), EC 2.7.1.51
   ATP(4-) + L-fuculose => ADP(3-) + L-fuculose 1-phosphate(2-) + hydron  (cytosol)
   Genes: CNLHDLOB_02818

126. N-acetyl-D-mannosamine kinase (AMANK), EC 2.7.1.60
   N-acetyl-D-mannosamine + ATP(4-) => N-acetyl-D-mannopyranosamine 6-phosphate(2-) + ADP(3-) + hydron  (cytosol)
   Genes: CNLHDLOB_03344

127. N-acetylmannosamine 6-phosphate epimerase (AMANAPEr), EC 5.1.3.9
   N-acetyl-D-mannopyranosamine 6-phosphate(2-) <=> N-acetyl-D-glucosamine 6-phosphate(2-)  (cytosol)
   Genes: CNLHDLOB_03345

128. N-acetylglucosamine-6-phosphate deacetylase (AGDC), EC 3.5.1.25
   N-acetyl-D-glucosamine 6-phosphate(2-) + H2O => acetate + alpha-D-glucosamine 6-phosphate(1-)  (cytosol)
   Genes: CNLHDLOB_00735

129. glucosamine-6-phosphate deaminase (G6PDA), EC 3.5.99.6
   alpha-D-glucosamine 6-phosphate(1-) + H2O => beta-D-fructofuranose 6-phosphate(2-) + ammonium  (cytosol)
   Genes: CNLHDLOB_00736

130. 2-dehydro-3-deoxygalactonokinase (DDGALK), EC 2.7.1.178, 2.7.1.58
   2-dehydro-3-deoxy-D-galactonate + ATP(4-) => 6-phosphonato-2-dehydro-3-deoxy-D-galactate(3-) + ADP(3-) + hydron  (cytosol)
   Genes: CNLHDLOB_03824

131. Fructoselysine Kinase (FRULYSK)
   ATP(4-) + fructosyllysine(1+) => ADP(3-) + fructoselysine 6-phosphate(1-) + hydron  (cytosol)
   Genes: CNLHDLOB_03495

132. ribose 1-phosphokinase (R1PK)
   ATP(4-) + alpha-D-ribose 1-phosphate(2-) => ADP(3-) + hydron + alpha-D-ribose 1,5-bisphosphate(4-)  (cytosol)

133. ribose-1,5-bisphosphokinase (R15BPK), EC 2.7.4.23
   ATP(4-) + alpha-D-ribose 1,5-bisphosphate(4-) => ADP(3-) + 5-O-phosphonato-alpha-D-ribofuranosyl diphosphate(5-)  (cytosol)
   Genes: CNLHDLOB_04289

134. Allose kinase (ALLK), EC 2.7.1.55
   aldehydo-D-allose + ATP(4-) => ADP(3-) + D-allose 6-phosphate(2-) + hydron  (cytosol)
   Genes: CNLHDLOB_04279

135. Allose 6-phosphate isomerase (ALLPI), EC 5.3.1.6
   D-allose 6-phosphate(2-) <=> D-psicose 6-phosphate(2-)  (cytosol)
   Genes: CNLHDLOB_04285

136. rhamnulokinase (RMK), EC 2.7.1.5
   ATP(4-) + L-rhamnulose => ADP(3-) + hydron + L-rhamnulose 1-phosphate(2-)  (cytosol)
   Genes: CNLHDLOB_04036

137. L-xylulokinase (XYLK2), EC 2.7.1.53
   ATP(4-) + L-xylulose => ADP(3-) + hydron + L-xylulose 5-phosphate(2-)  (cytosol)
   Genes: CNLHDLOB_00061 or CNLHDLOB_03704

138. 6-deoxy-6-sulfofructose kinase (6D6SFK)
   ATP(4-) + 6-deoxy-6-sulfo-D-fructofuranose(1-) => ADP(3-) + hydron + 6-deoxy-6-sulfo-D-fructofuranose 1-phosphate(3-)  (cytosol)
   Genes: CNLHDLOB_04012

139. 6-deoxy-6-sulfofructose-1-phosphate aldolase (6D6SPA)
   6-deoxy-6-sulfo-D-fructofuranose 1-phosphate(3-) => glycerone phosphate(2-) + 3-sulfolactaldehyde(1-)  (cytosol)
   Genes: CNLHDLOB_04010

140. ?-D-ribose 1-methylphosphonate 5-triphosphate synthase (ARMEPNS)
   ATP(4-) + methylphosphonate(1-) => adenine + alpha-D-ribose 1-methylphosphonate 5-triphosphate(5-)  (cytosol)
   Genes: CNLHDLOB_04291 and CNLHDLOB_04295 and CNLHDLOB_04294 and CNLHDLOB_04296

141. RPnTP hydrolase (RPNTPH)
   H2O + alpha-D-ribose 1-methylphosphonate 5-triphosphate(5-) => hydron + diphosphate(3-) + alpha-D-ribose 1-methylphosphonate 5-phosphate(3-)  (cytosol)
   Genes: CNLHDLOB_04290

142. carbon-phosphorous lyase (CPL)
   alpha-D-ribose 1-methylphosphonate 5-phosphate(3-) => methane + 5-phosphonato-alpha-D-ribose cyclic-1,2-phosphate(3-)  (cytosol)
   Genes: CNLHDLOB_04293

143. 5-phospho-?-D-ribosyl 1,2-cyclic phosphate phosphodiesterase (PRCPD)
   H2O + 5-phosphonato-alpha-D-ribose cyclic-1,2-phosphate(3-) => hydron + alpha-D-ribose 1,5-bisphosphate(4-)  (cytosol)
   Genes: CNLHDLOB_04287

144. arabinose-5-phosphate isomerase (A5PISO), EC 5.3.1.13
   D-ribulose 5-phosphate(2-) <=> aldehydo-D-arabinose 5-phosphate(2-)  (cytosol)
   Genes: CNLHDLOB_03315 or CNLHDLOB_02722

145. L-rhamnose isomerase (RMI), EC 5.3.1.14
   L-rhamnopyranose <=> L-rhamnulose  (cytosol)
   Genes: CNLHDLOB_04035

146. L(+)-tartrate dehydratase (TARTD), EC 4.2.1.32
   L-tartrate(2-) => H2O + oxaloacetate(2-)  (cytosol)
   Genes: CNLHDLOB_03178 and CNLHDLOB_03177

147. D-mannonate hydrolyase (MNNH), EC 4.2.1.8
   D-mannonate => 2-dehydro-3-deoxy-D-gluconate + H2O  (cytosol)
   Genes: CNLHDLOB_04596

148. altronate hydrolase (ALTRH), EC 4.2.1.7
   D-altronate => 2-dehydro-3-deoxy-D-gluconate + H2O  (cytosol)
   Genes: CNLHDLOB_04450

149. b-galactosidase (LACZ), EC 3.2.1.108, 3.2.1.23
   H2O + lactose => alpha-D-galactose + D-glucopyranose  (cytosol)
   Genes: CNLHDLOB_00421

150. xylose isomerase (XYLI1), EC 5.3.1.5
   D-xylopyranose <=> D-xylulose  (cytosol)
   Genes: CNLHDLOB_03689

151. Phosphoglycolate phosphatase (PGLYCP), EC 3.1.3.18
   2-phosphonatoglycolate(3-) + H2O => glycolate + phosphate  (cytosol)
   Genes: CNLHDLOB_03506

152. Glycolate oxidase (GLYCTO2)
   glycolate + ubiquinone-8 => glyoxylate + ubiquinol-8  (cytosol)
   Genes: CNLHDLOB_03091 and CNLHDLOB_03090 and CNLHDLOB_03089

153. Glycolate oxidase (GLYCTO3)
   glycolate + menaquinone-8 => glyoxylate + menaquinol-8  (cytosol)
   Genes: CNLHDLOB_03091 and CNLHDLOB_03090 and CNLHDLOB_03089

154. Glycolate oxidase (GLYCTO4)
   2-demethylmenaquinone-8 + glycolate => 2-demethylmenaquinol-8 + glyoxylate  (cytosol)
   Genes: CNLHDLOB_03091 and CNLHDLOB_03090 and CNLHDLOB_03089

155. adenosine hydrolase (ADNUC), EC 3.2.2.1, 3.2.2.7, 3.2.2.8
   adenosine + H2O => adenine + D-ribofuranose  (cytosol)
   Genes: CNLHDLOB_00028

156. L-arabinose isomerase (ARAI), EC 5.3.1.4, 5.3.1.5
   aldehydo-L-arabinose <=> L-ribulose  (cytosol)
   Genes: CNLHDLOB_00060

157. L-fucose isomerase (FCI), EC 5.3.1.3
   alpha-L-fucose <=> L-fuculose  (cytosol)
   Genes: CNLHDLOB_02817

158. 2-O-alpha-mannosyl-6-phosphate-D-glycerate hydrolase (MANPGH), EC 3.2.1.170
   H2O + 2-O-(6-phospho-alpha-D-mannosyl)-D-glycerate => D-glycerate + alpha-D-mannose 6-phosphate(2-)  (cytosol)
   Genes: CNLHDLOB_00793

159. N-acetylmuramate 6-phosphate hydrolase (ACM6PH), EC 4.2.1.126
   N-acetyl-beta-muramate 6-phosphate + H2O => N-acetyl-D-glucosamine 6-phosphate(2-) + (R)-lactate  (cytosol)
   Genes: CNLHDLOB_02480

160. Cytidine hydrolase (CYTDH), EC 3.2.2.3, 3.2.2.8
   cytidine + H2O => cytosine + D-ribofuranose  (cytosol)
   Genes: CNLHDLOB_02222 or CNLHDLOB_00714 or CNLHDLOB_00028

161. Taurine dioxygenase (TAUDO), EC 1.14.11.17
   2-oxoglutarate(2-) + dioxygen + taurine => ammonioacetaldehyde + CO2 + hydron + sulfite + succinate(2-)  (cytosol)
   Genes: CNLHDLOB_00444

162. phosphopentomutase 2 (deoxyribose) (PPM2), EC 5.4.2.7
   2-deoxy-alpha-D-ribose 1-phosphate(2-) <=> 2-deoxy-D-ribofuranose 5-phosphate(2-)  (cytosol)
   Genes: CNLHDLOB_04650

163. deoxyribose-phosphate aldolase (DRPA), EC 4.1.2.4
   2-deoxy-D-ribofuranose 5-phosphate(2-) => acetaldehyde + glyceraldehyde 3-phosphate(2-)  (cytosol)
   Genes: CNLHDLOB_04648

164. N-Acetylneuraminate lyase (ACNML), EC 4.1.3.3
   N-acetyl-beta-neuraminate => N-acetyl-D-mannosamine + pyruvate  (cytosol)
   Genes: CNLHDLOB_03347

165. glucarate dehydratase (GLCRD), EC 4.2.1.40
   D-glucarate(2-) => 5-dehydro-4-deoxy-D-glucarate(2-) + H2O  (cytosol)
   Genes: CNLHDLOB_02803 or CNLHDLOB_02802

166. 5-dehydro-4-deoxyglucarate aldolase (GLCRAL), EC 4.1.2.20
   5-dehydro-4-deoxy-D-glucarate(2-) => 2-hydroxy-3-oxopropanoate + pyruvate  (cytosol)
   Genes: CNLHDLOB_03239

167. hydroxypyruvate isomerase (HPYRI), EC 5.3.1.22
   3-hydroxypyruvate <=> 2-hydroxy-3-oxopropanoate  (cytosol)
   Genes: CNLHDLOB_00579

168. Arbutin 6-phosphate glucohydrolase (AB6PGH), EC 3.2.1.86
   arbutin 6-phosphate(2-) + H2O => D-glucopyranose 6-phosphate(2-) + hydroquinone  (cytosol)
   Genes: CNLHDLOB_02939 or CNLHDLOB_03854 or CNLHDLOB_02730

169. Phytase (periplasm) (PHYTSpp)
   6 H2O + myo-inositol hexakisphosphate(12-) => myo-inositol + 6 phosphate  (periplasm)
   Genes: CNLHDLOB_01044

170. alpha,alpha-trehalase (periplasm) (TREHpp), EC 3.2.1.28
   H2O + alpha,alpha-trehalose => 2 D-glucopyranose  (periplasm)
   Genes: CNLHDLOB_01292

171. Lyxose isomerase (LYXI), EC 5.3.1.-
   L-lyxopyranose => L-xylulose  (cytosol)
   Genes: CNLHDLOB_04035

172. aldose-1-epimerase (GALM2pp), EC 5.1.3.3
   beta-D-galactose => alpha-D-galactose  (periplasm)
   Genes: CNLHDLOB_00818

173. UDPgalactose pyrophosphohydrolase (UDPGALPpp), EC 3.6.1.45
   H2O + UDP-alpha-D-galactose(2-) => alpha-D-galactose 1-phosphate(2-) + 2 hydron + uridine 5'-monophosphate(2-)  (periplasm)
   Genes: CNLHDLOB_00551

174. D-galactose 1-phosphatase (GAL1PPpp), EC 3.1.3.94
   alpha-D-galactose 1-phosphate(2-) + H2O => alpha-D-galactose + phosphate  (periplasm)
   Genes: CNLHDLOB_01065

175. UDP-N-acetyl-D-glucosamine pyrophosphohydrolase (periplasm) (UACGAMPpp), EC 3.6.1.45
   H2O + UDP-N-acetyl-alpha-D-glucosamine(2-) => N-acetyl-alpha-D-glucosamine 1-phosphate(2-) + 2 hydron + uridine 5'-monophosphate(2-)  (periplasm)
   Genes: CNLHDLOB_00551

176. N-acetyl-D-glucosamine 1-phosphatase (periplasm) (ACGAM1PPpp), EC 3.1.3.10
   N-acetyl-alpha-D-glucosamine 1-phosphate(2-) + H2O => N-acetyl-D-glucosamine + phosphate  (periplasm)

177. UDP-N-acetyl-D-galactosamine pyrophosphohydrolase (periplasm) (UACGALPpp), EC 3.6.1.45
   H2O + UDP-N-acetyl-alpha-D-galactosamine(2-) => N-acetyl-alpha-D-galactosamine 1-phosphate(2-) + 2 hydron + uridine 5'-monophosphate(2-)  (periplasm)
   Genes: CNLHDLOB_00551

178. N-acetyl-D-galactosamine 1-phosphatase (periplasm) (ACGAL1PPpp), EC 3.1.3.10
   N-acetyl-alpha-D-galactosamine 1-phosphate(2-) + H2O => N-acetyl-alpha-D-galactosamine + phosphate  (periplasm)

179. UDP-D-glucuronate pyrophosphohydrolase (periplasm) (UGLCURPpp)
   H2O + UDP-alpha-D-glucuronate(3-) => 1-phosphonato-alpha-D-glucuronate(3-) + 2 hydron + uridine 5'-monophosphate(2-)  (periplasm)
   Genes: CNLHDLOB_00551

180. Glucuronate 1-phosphate phosphatase (periplasm) (GUR1PPpp)
   1-phosphonato-alpha-D-glucuronate(3-) + H2O => D-glucopyranuronate + phosphate  (periplasm)

181. b-galactosidase (LACZpp), EC 3.2.1.108, 3.2.1.23
   H2O + lactose => alpha-D-galactose + D-glucopyranose  (periplasm)
   Genes: CNLHDLOB_02192

182. L-fucose isomerase (ARABDI), EC 5.3.1.3
   D-arabinopyranose <=> D-ribulose  (cytosol)
   Genes: CNLHDLOB_02817

183. ribose 5-phosphate phosphatase (R5PPpp)
   H2O + D-ribofuranose 5-phosphate(2-) => phosphate + D-ribofuranose  (periplasm)
   Genes: CNLHDLOB_04241 or CNLHDLOB_00456

184. Uridine hydrolase (URIH), EC 3.2.2.3
   H2O + uridine => D-ribofuranose + uracil  (cytosol)
   Genes: CNLHDLOB_02222 or CNLHDLOB_00714 or CNLHDLOB_00028

185. galactarate dehydratase (GALCTD), EC 4.2.1.42
   galactarate(2-) => 5-dehydro-4-deoxy-D-glucarate(2-) + H2O  (cytosol)
   Genes: CNLHDLOB_03241

186. glycerol 2-phosphate phosphatase (periplasmic) (G2PPpp), EC 3.1.3.19
   glycerol 2-phosphate(2-) + H2O => glycerol + phosphate  (periplasm)
   Genes: CNLHDLOB_04241 or CNLHDLOB_00456

187. UDPglucose pyrophosphohydrolase (UDPGPpp), EC 3.6.1.45, 3.6.1.8, 3.6.1.9
   H2O + UDP-alpha-D-glucose(2-) => D-glucopyranose 1-phosphate(2-) + 2 hydron + uridine 5'-monophosphate(2-)  (periplasm)
   Genes: CNLHDLOB_00551

188. galactonate dehydratase (GALCTND), EC 4.2.1.140, 4.2.1.6
   D-galactonate => 2-dehydro-3-deoxy-D-galactonate + H2O  (cytosol)
   Genes: CNLHDLOB_03822

189. 2-deoxyglucose-6-phosphatase (2DOXG6PP), EC 3.1.3.68
   2-deoxy-D-glucopyranose 6-phosphate(2-) + H2O => 2-deoxy-D-glucopyranose + phosphate  (cytosol)
   Genes: CNLHDLOB_03956 or CNLHDLOB_01775 or CNLHDLOB_02356 or CNLHDLOB_00518

190. 6-phospho-beta-glucosidase (BGLA1)
   6-phosphonato-beta-D-glucosyl-(1->4)-D-glucose(2-) + H2O => D-glucopyranose 6-phosphate(2-) + D-glucopyranose  (cytosol)
   Genes: CNLHDLOB_01782 or CNLHDLOB_02730 or CNLHDLOB_03854

191. D(-)-tartrate dehydratase (DTARTD), EC 4.2.1.81
   D-tartrate(2-) => H2O + oxaloacetate(2-)  (cytosol)
   Genes: CNLHDLOB_04318

192. fructoselysine 3-epimerase (FRULYSE)
   psicosyllysine(1+) <=> fructosyllysine(1+)  (cytosol)
   Genes: CNLHDLOB_03494

193. cyclic bis(3->5')diguanylate phosphodiesterase (CDGUNPD)
   c-di-GMP(2-) + H2O => pGpG(3-) + hydron  (cytosol)
   Genes: CNLHDLOB_02548 or CNLHDLOB_01571 or CNLHDLOB_03645 or CNLHDLOB_01391 or CNLHDLOB_00392

194. Phosphogluconate phosphatase (GNP)
   6-phosphonatooxy-D-gluconate + H2O => D-gluconate + phosphate  (cytosol)
   Genes: CNLHDLOB_03844 or CNLHDLOB_02703

195. glycerol-2-phosphate phosphatase (G2PP), EC 3.1.3.19
   glycerol 2-phosphate(2-) + H2O => glycerol + phosphate  (cytosol)
   Genes: CNLHDLOB_02579

196. 2-hydroxyethyldisulfide reductase (2HESR)
   2,2'-dithiodiethanol + 2 glutathionate(1-) => glutathione disulfide(2-) + 2 mercaptoethanol  (cytosol)
   Genes: CNLHDLOB_03108 or CNLHDLOB_02365

197. phenylhydantoinase (PHDA)
   D-5-phenylhydantoin + H2O => N-carbamoyl-D-phenylglycine  (cytosol)
   Genes: CNLHDLOB_02911

198. hydroxyphenylacetyl-CoA thioesterase (HPACOAT)
   3,4-dihydroxyphenylacetyl-CoA(4-) + H2O => (3,4-dihydroxyphenyl)acetate + coenzyme A(4-) + hydron  (cytosol)
   Genes: CNLHDLOB_01474

199. chito-oligosaccharide mono-deacetylase (DC6PDA)
   diacetylchitobiose-6'-phosphate(2-) + H2O => acetate + N'-monoacetylchitobiose-6'-phosphate(1-)  (cytosol)
   Genes: CNLHDLOB_01781

200. monoacetylchitobiose-6-phosphate hydrolase (MC6PH)
   H2O + N'-monoacetylchitobiose-6'-phosphate(1-) => N-acetyl-D-glucosamine 6-phosphate(2-) + 2-ammonio-2-deoxy-D-glucopyranose  (cytosol)
   Genes: CNLHDLOB_01782

201. erythrose-4-phosphate phosphatase (E4PP)
   D-erythrose 4-phosphate(2-) + H2O => D-erythrose + phosphate  (cytosol)
   Genes: CNLHDLOB_00884 or CNLHDLOB_02356 or CNLHDLOB_02703 or CNLHDLOB_03956 or CNLHDLOB_01775

202. Ribulose-5-Phosphate Phosphatase (RU5PP)
   H2O + D-ribulose 5-phosphate(2-) => phosphate + D-ribulose  (cytosol)
   Genes: CNLHDLOB_02356

203. 3-phosphohydroxypyruvate phosphatase (HPYRP)
   3-phosphonatooxypyruvate(3-) + H2O => 3-hydroxypyruvate + phosphate  (cytosol)
   Genes: CNLHDLOB_01860

204. L-rhamnonate dehydratase (RHMND)
   L-rhamnonate <=> H2O + 2-dehydro-3-deoxy-L-rhamnonate  (cytosol)
   Genes: CNLHDLOB_02307

205. sulfoquinovosidase (SQGH)
   H2O + 3-(alpha-D-6-sulfoquinovosyl)-sn-glycerol(1-) => glycerol + 6-sulfo-alpha-D-quinovose(1-)  (cytosol)
   Genes: CNLHDLOB_04007

206. sulfoquinovose isomerase (SQVOSI)
   6-sulfo-alpha-D-quinovose(1-) => 6-deoxy-6-sulfo-D-fructofuranose(1-)  (cytosol)
   Genes: CNLHDLOB_04009

207. D-fructose 1-phosphate phosphatase (F1PP)
   beta-D-fructofuranose 1-phosphate(2-) + H2O => beta-D-fructofuranose + phosphate  (cytosol)
   Genes: CNLHDLOB_02703 or CNLHDLOB_02356 or CNLHDLOB_00884 or CNLHDLOB_03827

208. D-xylonate dehydratase (DXYLTD)
   D-xylonate <=> 2-dehydro-3-deoxy-D-arabinonate + H2O  (cytosol)
   Genes: GAP